NceranaePA08_1199 (maureencarey/paradigm): Exchange and demand reactions
Organism: an organism or community that the file does not name
148 reactions.

Boundary reactions, extracellular, both ways: L-Arabinose; Coprogen; Copper; L-Cysteine; Dodecanoate (n-C12:0); Phosphoethanolamine KDO(2)-lipid (A); Iron (Fe3+); Fe(III)dicitrate; Ferrichrome; Fe-enterobactin; Hydrogen peroxide; Potassium; Maltotriose; Maltotetraose; Sodium; (O16 antigen)x4 core oligosaccharide lipid A; Protoheme C34H30FeN4O4; Tetradecanoate (n-C14:0); Zinc; H+; Aerobactin; Cold adapted KDO(2)-lipid (A); Core oligosaccharide lipid A diphosphate; Fe(III)hydroxamate; Reduced glutathione; IMP; Maltohexaose; Maltopentaose; Magnesium; Manganese; Molybdate; Octadecenoate (n-C18:1); Phosphate; Sulfate; Trehalose; KDO(2)-lipid IV(A); H2O; Ergosterol; Hexadecanoate (n-C16:0); Hexadecenoate (n-C16:1); Octadecanoate (n-C18:0); L-Glutamate; Maltose; Zymosterol; D-Glucose; D-Xylose; Thiosulfate; Calcium; L-Arginine; D-Galactose; Fe2+; IDP; Cys Gly; Nickel; Phosphatidylethanolamine (18:0/18:2(9Z,12Z)); Phosphatidylethanolamine (18:1(11Z)/18:2(9Z,12Z)); Phosphatidylethanolamine (18:1(11Z)/18:3(5Z,9Z,12Z)); Phosphatidylethanolamine (18:1(9Z)/18:1(9Z)); Phosphatidylethanolamine (18:1(9Z)/18:4(5Z,9Z,12Z,15Z)); Phosphatidylglycerophosphate (1-(11Z)-octadecenoyl,2-hexadecanoyl, 18:1(11Z)/16:0); Cadmium; Decanoate (n-C10:0); (enterobacterial common antigen)x4 core oligosaccharide lipid A; Generic ferrioxamine-Fe-III; Mercury charged 2; Hexanoate (n-C6:0); Core oligosaccharide lipid A; KDO(2)-lipid (A); Octanoate (n-C8:0); Fecosterol; Salmochelin-S2-Fe-III; Salmochelin-S4-Fe-III; 1' Phosphoethanolamin lipidIVa; 1-Phosphatidyl-D-myo-inositol (1-(9Z)-octadecenoyl,2-hexadecanoyl, 18:1(9Z)/16:0); Phosphatidylethanolamine (18:0/18:1(9Z)); Phosphatidylethanolamine (18:1(9Z)/18:2(9Z,12Z)); Phosphatidylglycerol (1-(11Z)-octadecenoyl,2-hexadecanoyl, 18:1(11Z)/16:0); Phosphatidylglycerol (1-(9Z)-octadecenoyl,2-hexadecanoyl, 18:1(9Z)/16:0); Phosphatidylglycerophosphate (1-(9Z)-octadecenoyl,2-hexadecanoyl, 18:1(9Z)/16:0); Ferrichrome C24H38FeN9O11; Oxidized glutathione; Tetradecenoate (n-C14:1); 4-Amino-4-deoxy-L-arabinose modified core oligosaccharide lipid A; Ferric 2,3-dihydroxybenzoylserine; Episterol; Co2+; Phosphatidylethanolamine (18:0/18:3(5Z,9Z,12Z)); Phosphatidylethanolamine (18:0/18:4(5Z,9Z,12Z,15Z)); Phosphatidylethanolamine (18:1(11Z)/18:1(9Z)); Phosphatidylethanolamine (18:1(11Z)/18:4(5Z,9Z,12Z,15Z)); Phosphatidylethanolamine (18:2(9Z,12Z)/18:3(5Z,9Z,12Z)); 1,4-alpha-D-glucan; Lanosterol; 1-Phosphatidyl-D-myo-inositol (1-(11Z)-octadecenoyl,2-hexadecanoyl, 18:1(11Z)/16:0); Phosphatidylethanolamine (18:1(9Z)/18:3(5Z,9Z,12Z)); Periplasmic lipid A binding protein; 1' Phosphoethanolamin lipidIVa; Phosphatidylethanolamine (dihexadecanoyl, n-C16:0); Phosphatidylethanolamine (dihexadec-9enoyl, n-C16:1); Phosphatidylglycerol (didodecanoyl, n-C12:0); Phosphatidylglycerol (ditetradecanoyl, n-C14:0); Phosphatidylglycerol (dioctadec-11-enoyl, n-C18:1); Phosphatidylglycerophosphate (dihexadec-9-enoyl, n-C16:1); Phosphatidylglycerophosphate (dioctadecanoyl, n-C18:0); 1,2-didodecanoyl-sn-glycerol 3-phosphate; 1,2-dioctadecanoyl-sn-glycerol 3-phosphate; 1,2-dioctadec-11-enoyl-sn-glycerol 3-phosphate; Phosphatidylethanolamine (didodecanoyl, n-C12:0); Phosphatidylethanolamine (dioctadecanoyl, n-C18:0); Phosphatidylethanolamine (dioctadec-11-enoyl, n-C18:1); Phosphatidylglycerol (ditetradec-7-enoyl, n-C14:1); Phosphatidylglycerol (dioctadecanoyl, n-C18:0); Phosphatidylglycerophosphate (ditetradecanoyl, n-C14:0); 1,2-dihexadec-9-enoyl-sn-glycerol 3-phosphate; Phosphatidylethanolamine (ditetradec-7-enoyl, n-C14:1); Phosphatidylglycerol (dihexadec-9-enoyl, n-C16:1); Phosphatidylglycerophosphate (dihexadecanoyl, n-C16:0); Phosphatidylglycerophosphate (dioctadec-11-enoyl, n-C18:1); Phosphatidylserine (ditetradec-7-enoyl, n-C14:1); Phosphatidylserine (dihexadec-9-enoyl, n-C16:1); Phosphatidylethanolamine (ditetradecanoyl, n-C14:0); Phosphatidylglycerol (dihexadecanoyl, n-C16:0); Phosphatidylglycerophosphate (didodecanoyl, n-C12:0); Phosphatidylglycerophosphate (ditetradec-7-enoyl, n-C14:1); Heptosyl-glucosyl-heptosyl-heptosyl-kdo2-lipidA; Heptosyl-glucosyl-heptosyl-heptosyl-kdo2-lipidA (glucosediamine); Phosphatidylserine (dioctadec-11-enoyl, n-C18:1); Phosphatidylserine (ditetradecanoyl, n-C14:0); Phosphatidylserine (dioctadecanoyl, n-C18:0); 1,2-ditetradec-7-enoyl-sn-glycerol 3-phosphate; Phosphatidylserine (didodecanoyl, n-C12:0); Phosphatidylserine (dihexadecanoyl, n-C16:0); 1,2-ditetradecanoyl-sn-glycerol 3-phosphate; 1,2-dihexadecanoyl-sn-glycerol 3-phosphate; protein; Methionyl-Methionyl-Isoleucine; Tryptophanyl-Threonyl-Isoleucine; Lysyl-Lysyl-Lysine; Aspartyl-Valyl-Asparagine; Isoleucyl-Arginyl-Isoleucine; Lysyl-Tyrosyl-Isoleucine; Leucyl-Asparaginyl-Aspartate; Beta-1,3/1,4-glucan (Barley, n=1500, Glc beta1->3,4 Glc); Threonyl-Threonyl-Arginine; Threonyl-Asparaginyl-Tyrosine; Isoleucyl-Asparaginyl-Histidine; Isolecyl-Prolyl-Lysine; Valyl-Leucyl-Phenylalanine.